Glutamate Metabolism in Klebsiella pneumoniae strain KP9724
Subsystem of iYL1228 strain model KP9724, a genome-scale metabolic model of Klebsiella pneumoniae strain KP9724. It holds 5 reactions and 7 genes.

reaction | equation | compartment | EC | gene rule | PMID
GLUN: Glutaminase | L-Glutamine + H2O → L-Glutamate + Ammonium | cytosol | 1.4.1.13, 1.4.7.1, 3.5.1.2 | pabB or yneH | -
GLUDxi: Glutamate dehydrogenase  NAD | L-Glutamate + H2O + NAD+ ⇌ 2-Oxoglutarate + H+ + NADH + Ammonium | cytosol | 1.4.1.2, 1.4.1.3, 1.4.1.4 | gdhA or KPN_01492 | -
GLUDy: Glutamate dehydrogenase (NADP) | L-Glutamate + H2O + NADP+ ⇌ 2-Oxoglutarate + H+ + NADPH + Ammonium | cytosol | 1.4.1.13, 1.4.1.3, 1.4.1.4 | gdhA or KPN_01492 | -
GLUSy: Glutamate synthase (NADPH) | 2-Oxoglutarate + L-Glutamine + H+ + NADPH → 2 L-Glutamate + NADP+ | cytosol | 1.4.1.13 | gltB and gltD | -
GLUNpp: Glutaminase | L-Glutamine + H2O → L-Glutamate + Ammonium | periplasm | 1.4.1.13, 1.4.7.1, 3.5.1.2 | KPN_01165 | -

Genes: gdhA, KPN_01492, pabB, yneH, KPN_01165, gltB, gltD